Glycine, serine and threonine metabolism in Thermocrinis ruber
Subsystem of KBase model GCF_000512735.1, a genome-scale metabolic model of Thermocrinis ruber. It holds 17 reactions and 17 genes.
The model file names no subsystems; reactions are grouped by the subsystem or pathway that their identifiers have in BiGG, VMH, KEGG or MetaCyc, so a group may be only a fragment of its pathway.

- ATP + L-Aspartate ⇌ ADP + 4-Phospho-L-aspartate in the cytosol. ATP:L-aspartate 4-phosphotransferase (EC 2.7.2.4), encoded by THERU_RS03190. KEGG R00480.
- NADPH + H+ + 4-Phospho-L-aspartate → NADP + Phosphate + L-Aspartate4-semialdehyde in the cytosol. L-Aspartate-4-semialdehyde:NADP+ oxidoreductase (phosphorylating) (EC 1.2.1.11), encoded by THERU_RS07675. KEGG R02291.
- NAD + L-Homoserine ⇌ NADH + H+ + L-Aspartate4-semialdehyde in the cytosol. L-Homoserine:NAD+ oxidoreductase (EC 1.1.1.3), encoded by THERU_RS00510. KEGG R01773.
- NADP + L-Homoserine ⇌ NADPH + H+ + L-Aspartate4-semialdehyde in the cytosol. L-Homoserine:NADP+ oxidoreductase (EC 1.1.1.3), encoded by THERU_RS00510. KEGG R01775.
- H2O + O2 + Glycine → NH3 + H2O2 + Glyoxalate in the cytosol. glycine:oxygen oxidoreductase (deaminating) (EC 1.4.3.19, 1.4.3.2, 1.4.3.3), encoded by THERU_RS01060. KEGG R00366.
- ATP + L-Homoserine ⇌ ADP + H+ + O-Phospho-L-homoserine in the cytosol. ATP:L-homoserine O-phosphotransferase (EC 2.7.1.39), encoded by THERU_RS02095. KEGG R01771.
- H2O + O-Phospho-L-homoserine → Phosphate + L-Threonine in the cytosol. O-phospho-L-homoserine phosphate-lyase (adding water;L-threonine-forming) (EC 4.2.3.1, 4.2.99.2), encoded by THERU_RS05740 and THERU_RS00680. KEGG R01466.
- L-Threonine → NH3 + 2-Oxobutyrate in the cytosol. L-threonine ammonia-lyase (2-oxobutanoate-forming) (EC 4.3.1.19), no gene assigned. KEGG R00996.
- NAD + 3-Phosphoglycerate ⇌ NADH + H+ + 3-Phosphonooxypyruvate in the cytosol. 3-Phospho-D-glycerate:NAD+ 2-oxidoreductase (EC 1.1.1.95), encoded by THERU_RS01620. KEGG R01513.
- NADP + Glycerate → NADPH + H+ + Hydroxypyruvate in the cytosol. D-Glycerate:NADP+ 2-oxidoreductase (EC 1.1.1.79, 1.1.1.81), no gene assigned. KEGG R01392.
- L-Alanine + Hydroxypyruvate → Pyruvate + L-Serine in the cytosol. L-Serine:pyruvate aminotransferase (EC 2.6.1.51), no gene assigned. KEGG R00585.
- NH3 + Pyruvate → L-Serine in the cytosol. L-serine ammonia-lyase (EC 4.2.1.13, 4.3.1.17, 4.3.1.19), no gene assigned. KEGG R00220.
- H2O + Glycine + 5-10-Methylenetetrahydrofolate ⇌ L-Serine + Tetrahydrofolate in the cytosol. 5,10-Methylenetetrahydrofolate:glycine hydroxymethyltransferase (EC 2.1.2.1), encoded by THERU_RS02300. KEGG R00945.
- L-Serine + Indoleglycerol phosphate → H2O + L-Tryptophan + Glyceraldehyde3-phosphate in the cytosol. L-serine hydro-lyase [adding 1-C-(indol-3-yl)glycerol 3-phosphate; L-tryptophan and glyceraldehyde-3-phosphate-forming] (EC 4.2.1.20), encoded by THERU_RS05275 and THERU_RS01200. KEGG R02722.
- Tetrahydrofolate + S-Aminomethyldihydrolipoylprotein → NH3 + 5-10-Methylenetetrahydrofolate + Dihydrolipolprotein in the cytosol. S-aminomethyldihydrolipoylprotein:(6S)-tetrahydrofolate aminomethyltransferase (ammonia-forming) (EC 2.1.2.10), encoded by THERU_RS04475 and THERU_RS02045. KEGG R04125.
- NAD + Dihydrolipolprotein ⇌ NADH + H+ + Lipoylprotein in the cytosol. dihydrolipoylprotein:NAD+ oxidoreductase (EC 1.8.1.4), encoded by (THERU_RS04865 and THERU_RS00875) or THERU_RS02045 or (THERU_RS02040 and THERU_RS06900 and THERU_RS02045). KEGG R03815.
- Glycine + H+ + Lipoylprotein → CO2 + S-Aminomethyldihydrolipoylprotein in the cytosol. glycine:lipoylprotein oxidoreductase (decarboxylating and acceptor-aminomethylating) (EC 1.4.4.2), encoded by THERU_RS06900 or THERU_RS02040. KEGG R03425.